A KEGG organism pathway
Organism: Bartonella tribocorum CIP 105476 (Prokaryotes > Bacteria > Alphaproteobacteria > Bartonella)
Projected from a reference pathway through KEGG orthologs, so not all of it need apply to this organism.

## Reaction sequence 1
Step 1: Acetyl-CoA + Oxaloacetate <=> Citrate. Citrate + CoA <=> Acetyl-CoA + H2O + Oxaloacetate (R00351, EC 2.3.3.1). Catalysed by citrate synthase: gltA (BT_0930).
Step 2: Citrate <=> Isocitrate. Citrate <=> cis-Aconitate + H2O (R01325, EC 4.2.1.3). Catalysed by aconitate hydratase: acnA (BT_0126). Then: Isocitrate <=> cis-Aconitate + H2O (R01900, EC 4.2.1.3). Catalysed by aconitate hydratase: acnA. Alternatively: Citrate <=> Isocitrate (R01324, EC 4.2.1.3). Catalysed by aconitate hydratase: acnA.
Step 3: Isocitrate => 2-Oxoglutarate. Isocitrate + NADP+ <=> Oxalosuccinate + NADPH + H+ (R01899, EC 1.1.1.42). Catalysed by isocitrate dehydrogenase: icdA (BT_1381), BT_2082. Then: Oxalosuccinate <=> 2-Oxoglutarate + CO2 (R00268, EC 1.1.1.42). Catalysed by isocitrate dehydrogenase: icdA, BT_2082. Alternatively: Isocitrate + NADP+ <=> 2-Oxoglutarate + CO2 + NADPH + H+ (R00267, EC 1.1.1.42). Catalysed by isocitrate dehydrogenase: icdA, BT_2082.
Step 4: 2-Oxoglutarate + Enzyme N6-(lipoyl)lysine => [Dihydrolipoyllysine-residue succinyltransferase] S-succinyldihydrolipoyllysine. 2-Oxoglutarate + Thiamin diphosphate <=> 3-Carboxy-1-hydroxypropyl-ThPP + CO2 (R00621, EC 1.2.4.2). Catalysed by 2-oxoglutarate dehydrogenase E1 component: sucA (BT_2676). Then: 3-Carboxy-1-hydroxypropyl-ThPP + Enzyme N6-(lipoyl)lysine <=> [Dihydrolipoyllysine-residue succinyltransferase] S-succinyldihydrolipoyllysine + Thiamin diphosphate (R03316, EC 1.2.4.2). Catalysed by 2-oxoglutarate dehydrogenase E1 component: sucA. Alternatively: 2-Oxoglutarate + Enzyme N6-(lipoyl)lysine <=> [Dihydrolipoyllysine-residue succinyltransferase] S-succinyldihydrolipoyllysine + CO2 (R01700, EC 1.2.4.2). Catalysed by 2-oxoglutarate dehydrogenase E1 component: sucA.
Step 5: [Dihydrolipoyllysine-residue succinyltransferase] S-succinyldihydrolipoyllysine <=> Succinyl-CoA + Enzyme N6-(dihydrolipoyl)lysine. Succinyl-CoA + Enzyme N6-(dihydrolipoyl)lysine <=> CoA + [Dihydrolipoyllysine-residue succinyltransferase] S-succinyldihydrolipoyllysine (R02570, EC 2.3.1.61). Catalysed by 2-oxoglutarate dehydrogenase E2 component (dihydrolipoamide succinyltransferase): sucB (BT_2675).
Step 6: Enzyme N6-(dihydrolipoyl)lysine <=> Enzyme N6-(lipoyl)lysine. Enzyme N6-(dihydrolipoyl)lysine + NAD+ <=> Enzyme N6-(lipoyl)lysine + NADH + H+ (R07618, EC 1.8.1.4). Catalysed by dihydrolipoyl dehydrogenase: lpdA1 (BT_0865), lpdA2 (BT_2674).
Step 7: Succinyl-CoA <=> Succinate. ATP + Succinate + CoA <=> ADP + Orthophosphate + Succinyl-CoA (R00405, EC 6.2.1.5). Catalysed by succinyl-CoA synthetase alpha subunit: sucD (BT_2677); succinyl-CoA synthetase beta subunit: sucC (BT_2678).
Step 8: Succinate <=> Fumarate. Quinone + Succinate <=> Hydroquinone + Fumarate (R02164, EC 1.3.5.1). Catalysed by succinate dehydrogenase flavoprotein subunit: sdhA (BT_2543); succinate dehydrogenase iron-sulfur subunit: sdhB (BT_2542); succinate dehydrogenase cytochrome b subunit: sdhC (BT_2545); succinate dehydrogenase membrane anchor subunit: sdhD (BT_2544).
Step 9: Fumarate <=> (S)-Malate. (S)-Malate <=> Fumarate + H2O (R01082, EC 4.2.1.2). Catalysed by fumarate hydratase, class II: fumC (BT_2246).
Step 10: (S)-Malate <=> Oxaloacetate. (S)-Malate + NAD+ <=> Oxaloacetate + NADH + H+ (R00342, EC 1.1.1.37). Catalysed by malate dehydrogenase: mdh (BT_2679).

This pathway is Citrate cycle (TCA cycle) - Bartonella tribocorum CIP 105476.
KEGG pathway btr00020
Class: Metabolism > Carbohydrate metabolism

## Modules complete in this genome
  Citrate cycle, first carbon oxidation, oxaloacetate => 2-oxoglutarate (M00010)
  Citrate cycle, second carbon oxidation, 2-oxoglutarate => oxaloacetate (M00011)
  Citrate cycle (TCA cycle, Krebs cycle) (M00009)
  Pyruvate oxidation, pyruvate => acetyl-CoA (M00307)
